Transport, Inner Membrane in Intestinibacter bartlettii DSM 16795
Subsystem of EMBL GEMs Intestinibacter bartlettii DSM 16795, a genome-scale metabolic model of Intestinibacter bartlettii DSM 16795. It holds 77 reactions and 27 genes.
The model file names no subsystems; reactions are grouped by the subsystem or pathway that their identifiers have in BiGG, VMH, KEGG or MetaCyc, so a group may be only a fragment of its pathway.

reaction | equation | compartment | EC | gene rule | PMID
12DGR120tipp: 1,2 diacylglycerol transport via flipping (periplasm to cytoplasm, n-C12:0) | 1,2-Diacyl-sn-glycerol (didodecanoyl, n-C12:0) [periplasm] → 1,2-Diacyl-sn-glycerol (didodecanoyl, n-C12:0) [cytosol] | several | - | - | -
12DGR140tipp: 1,2 diacylglycerol transport via flipping (periplasm to cytoplasm, n-C14:0) | 1,2-Diacyl-sn-glycerol (ditetradecanoyl, n-C14:0) [periplasm] → 1,2-Diacyl-sn-glycerol (ditetradecanoyl, n-C14:0) [cytosol] | several | - | - | -
12DGR160tipp: 1,2 diacylglycerol transport via flipping (periplasm to cytoplasm, n-C16:0) | 1,2-Diacyl-sn-glycerol (dihexadecanoyl, n-C16:0) [periplasm] → 1,2-Diacyl-sn-glycerol (dihexadecanoyl, n-C16:0) [cytosol] | several | - | - | -
12DGR161tipp: 1,2 diacylglycerol transport via flipping (periplasm to cytoplasm, n-C16:1) | 1,2-Diacyl-sn-glycerol (dihexadec-9-enoyl, n-C16:1) [periplasm] → 1,2-Diacyl-sn-glycerol (dihexadec-9-enoyl, n-C16:1) [cytosol] | several | - | - | -
12DGR180tipp: 1,2 diacylglycerol transport via flipping (periplasm to cytoplasm, n-C18:0) | 1,2-Diacyl-sn-glycerol (dioctadecanoyl, n-C18:0) [periplasm] → 1,2-Diacyl-sn-glycerol (dioctadecanoyl, n-C18:0) [cytosol] | several | - | - | -
12DGR181tipp: 1,2 diacylglycerol transport via flipping (periplasm to cytoplasm, n-C18:1) | 1,2-Diacyl-sn-glycerol (dioctadec-11-enoyl, n-C18:1) [periplasm] → 1,2-Diacyl-sn-glycerol (dioctadec-11-enoyl, n-C18:1) [cytosol] | several | - | - | -
2AGPE120tipp: 2-Acyl-sn-glycero-3-phosphoethanolamine (n-C12:0) transporter via facilitated diffusion (periplasm) | 2-Acyl-sn-glycero-3-phosphoethanolamine (n-C12:0) [periplasm] → 2-Acyl-sn-glycero-3-phosphoethanolamine (n-C12:0) [cytosol] | several | - | - | -
2AGPE140tipp: 2-Acyl-sn-glycero-3-phosphoethanolamine (n-C14:0) transporter via facilitated diffusion (periplasm) | 2-Acyl-sn-glycero-3-phosphoethanolamine (n-C14:0) [periplasm] → 2-Acyl-sn-glycero-3-phosphoethanolamine (n-C14:0) [cytosol] | several | - | - | -
2AGPE141tipp: 2-Acyl-sn-glycero-3-phosphoethanolamine (n-C14:1) transporter via facilitated diffusion (periplasm) | 2-Acyl-sn-glycero-3-phosphoethanolamine (n-C14:1) [periplasm] → 2-Acyl-sn-glycero-3-phosphoethanolamine (n-C14:1) [cytosol] | several | - | - | -
2AGPE160tipp: 2-Acyl-sn-glycero-3-phosphoethanolamine (n-C16:0) transporter via facilitated diffusion (periplasm) | 2-Acyl-sn-glycero-3-phosphoethanolamine (n-C16:0) [periplasm] → 2-Acyl-sn-glycero-3-phosphoethanolamine (n-C16:0) [cytosol] | several | - | - | -
2AGPE161tipp: 2-Acyl-sn-glycero-3-phosphoethanolamine (n-C16:1) transporter via facilitated diffusion (periplasm) | 2-Acyl-sn-glycero-3-phosphoethanolamine (n-C16:1) [periplasm] → 2-Acyl-sn-glycero-3-phosphoethanolamine (n-C16:1) [cytosol] | several | - | - | -
2AGPE180tipp: 2-Acyl-sn-glycero-3-phosphoethanolamine (n-C18:0) transporter via facilitated diffusion (periplasm) | 2-Acyl-sn-glycero-3-phosphoethanolamine (n-C18:0) [periplasm] → 2-Acyl-sn-glycero-3-phosphoethanolamine (n-C18:0) [cytosol] | several | - | - | -
2AGPE181tipp: 2-Acyl-sn-glycero-3-phosphoethanolamine (n-C18:1) transporter via facilitated diffusion (periplasm) | 2-Acyl-sn-glycero-3-phosphoethanolamine (n-C18:1) [periplasm] → 2-Acyl-sn-glycero-3-phosphoethanolamine (n-C18:1) [cytosol] | several | - | - | -
4HOXPACt2pp: 4 hydroxyphenylacetate transport in via proton symport periplasm | H+ [periplasm] + 4-Hydroxyphenylacetate [periplasm] → H+ [cytosol] + 4-Hydroxyphenylacetate [cytosol] | several | - | NQ514_RS02590 [WP_007285774_1] | -
5DGLCNt2rpp: 5-Dehydro-D-gluconate transport via proton symport, reversible (periplasm) | 5-Dehydro-D-gluconate [periplasm] + H+ [periplasm] ⇌ 5-Dehydro-D-gluconate [cytosol] + H+ [cytosol] | several | - | - | -
ADEt2rpp: Adenine transport via proton symport (reversible) (periplasm) | Adenine [periplasm] + H+ [periplasm] ⇌ Adenine [cytosol] + H+ [cytosol] | several | - | WP_007285752.1 or NQ514_RS07550 [WP_007287091_1] | -
ALAALAabcpp: D-alanyl-D-alanine (DalaDala) transport via ABC system (periplasm) | ATP [cytosol] + H2O [cytosol] + D-Alanyl-D-alanine [periplasm] → ADP [cytosol] + D-Alanyl-D-alanine [cytosol] + H+ [cytosol] + Phosphate [cytosol] | several | - | NQ514_RS04025 [WP_007285616_1] and NQ514_RS02985 [WP_007285694_1] and WP_007285696.1 and WP_007285945.1 and nikC [WP_007285947_1] | -
ASPt2pp: L-aspartate transport in via proton symport (periplasm) | L-Aspartate [periplasm] + H+ [periplasm] → L-Aspartate [cytosol] + H+ [cytosol] | several | - | NQ514_RS04675 [WP_007286071_1] or NQ514_RS06110 [WP_007286526_1] or NQ514_RS07780 [WP_007287044_1] | -
CA2abcpp: Calcium transport via ABC system (periplasm) | ATP [cytosol] + H2O [cytosol] + Calcium [periplasm] → ADP [cytosol] + Calcium [cytosol] + H+ [cytosol] + Phosphate [cytosol] | several | 3.6.3.8 | NQ514_RS04210 [WP_007285653_1] | -
CELBpts: Cellobiose transport via PEPPyr PTS | Phosphoenolpyruvate [cytosol] + Cellobiose [extracellular space] → Pyruvate [cytosol] + 6pgg c [cytosol] | several | - | - | -
CGLYabcpp: L-Cysteinylglycine (Cys-Gly) transport via ABC system (periplasm) | ATP [cytosol] + H2O [cytosol] + Cys-Gly [periplasm] → ADP [cytosol] + Cys-Gly [cytosol] + H+ [cytosol] + Phosphate [cytosol] | several | - | - | -
CUabcpp: Copper transport via ABC system (periplasm) | ATP [cytosol] + H2O [cytosol] + Cu2+ [periplasm] → ADP [cytosol] + Cu2+ [cytosol] + H+ [cytosol] + Phosphate [cytosol] | several | 3.6.3.4 | NQ514_RS00470 [WP_007285407_1] and NQ514_RS00465 [WP_007285408_1] and WP_007285409.1 | -
DALAt2pp: D-alanine transport in via proton symport (periplasm) | D-Alanine [periplasm] + H+ [periplasm] → D-Alanine [cytosol] + H+ [cytosol] | several | - | - | -
DARBt3ipp: D-arabinose transport via proton antiport (periplasm) | H+ [periplasm] + D Arabinose [cytosol] → H+ [cytosol] + D Arabinose [periplasm] | several | - | NQ514_RS02145 [WP_039905402_1] | -
FE3Gabcpp: Iron (III) transport via ABC system (GTP) (periplasm) | GTP [cytosol] + H2O [cytosol] + Fe3+ [periplasm] → Fe3+ [cytosol] + GDP [cytosol] + H+ [cytosol] + Phosphate [cytosol] | several | - | ychF [WP_007287907_1] | -
FRUURt2rpp: D-fructuronate transport via proton symport, reversible (periplasm) | D-Fructuronate [periplasm] + H+ [periplasm] ⇌ D-Fructuronate [cytosol] + H+ [cytosol] | several | - | - | -
GALCTNLt2pp: L-galactonate transport via proton symport (periplasm) | L-Galactonate [periplasm] + H+ [periplasm] → L-Galactonate [cytosol] + H+ [cytosol] | several | - | - | -
GLCt2pp: D-glucose transport in via proton symport (periplasm) | D-Glucose [periplasm] + H+ [periplasm] → D-Glucose [cytosol] + H+ [cytosol] | several | - | - | -
GLUt2rpp: L-glutamate transport via proton symport, reversible (periplasm) | L-Glutamate [periplasm] + H+ [periplasm] ⇌ L-Glutamate [cytosol] + H+ [cytosol] | several | - | NQ514_RS04675 [WP_007286071_1] or NQ514_RS06110 [WP_007286526_1] or NQ514_RS07780 [WP_007287044_1] | -
GLYCtpp: Glycerol transport via channel (periplasm) | Glycerol [cytosol] ⇌ Glycerol [periplasm] | several | - | none (spontaneous) | -
GUAt2pp: Guanine transport in via proton symport (periplasm) | Guanine [periplasm] + H+ [periplasm] → Guanine [cytosol] + H+ [cytosol] | several | - | NQ514_RS07550 [WP_007287091_1] | -
GUAtpp: Guanine transport via diffusion (periplasm) | Guanine [periplasm] ⇌ Guanine [cytosol] | several | - | - | -
H2Otpp: H2O transport via diffusion (periplasm) | H2O [periplasm] ⇌ H2O [cytosol] | several | - | none (spontaneous) | -
HISabcpp: L-histidine transport via ABC system (periplasm) | ATP [cytosol] + H2O [cytosol] + L-Histidine [periplasm] → ADP [cytosol] + H+ [cytosol] + L-Histidine [cytosol] + Phosphate [cytosol] | several | 3.6.3.21 | NQ514_RS07940 [WP_007287009_1] and WP_007287010.1 | -
HXANt2pp: Hypoxanthine transport in via proton symport (periplasm) | H+ [periplasm] + Hypoxanthine [periplasm] → H+ [cytosol] + Hypoxanthine [cytosol] | several | - | NQ514_RS07550 [WP_007287091_1] | -
HYXNtpp: Hypoxanthine transport (periplasm) | Hypoxanthine [periplasm] ⇌ Hypoxanthine [cytosol] | several | - | - | -
ILEt2rpp: L-isoleucine reversible transport via proton symport (periplasm) | H+ [periplasm] + L-Isoleucine [periplasm] ⇌ H+ [cytosol] + L-Isoleucine [cytosol] | several | - | brnQ [WP_007286985_1] | -
LALALGLUtpp: L-alanyl-L-glutamate transport in via proton symport (periplasm) | L-alanine-L-glutamate [periplasm] + H+ [periplasm] → L-alanine-L-glutamate [cytosol] + H+ [cytosol] | several | - | - | -
LEUt2rpp: L-leucine reversible transport via proton symport (periplasm) | H+ [periplasm] + L-Leucine [periplasm] ⇌ H+ [cytosol] + L-Leucine [cytosol] | several | - | brnQ [WP_007286985_1] | -
LYSabcpp: L-lysine transport via ABC system (periplasm) | ATP [cytosol] + H2O [cytosol] + L-Lysine [periplasm] → ADP [cytosol] + H+ [cytosol] + L-Lysine [cytosol] + Phosphate [cytosol] | several | 3.6.3.21 | NQ514_RS07940 [WP_007287009_1] and WP_007287010.1 | -
NH4t4pp: Ammonium transport out via K+ antiport (periplasm) | Potassium [cytosol] + Ammonium [periplasm] → Ammonium [cytosol] + Potassium [periplasm] | several | - | - | -
PA120abcpp: Phosphatidate transport via ABC system (n-C12:0, periplasm) | ATP [cytosol] + H2O [cytosol] + 1,2-didodecanoyl-sn-glycerol 3-phosphate [cytosol] → ADP [cytosol] + H+ [cytosol] + Phosphate [cytosol] + 1,2-didodecanoyl-sn-glycerol 3-phosphate [periplasm] | several | - | NQ514_RS05020 [WP_007286000_1] or NQ514_RS13170 [WP_007286379_1] | -
PA140abcpp: Phosphatidate transport via ABC system (n-C14:0, periplasm) | ATP [cytosol] + H2O [cytosol] + 1,2-ditetradecanoyl-sn-glycerol 3-phosphate [cytosol] → ADP [cytosol] + H+ [cytosol] + Phosphate [cytosol] + 1,2-ditetradecanoyl-sn-glycerol 3-phosphate [periplasm] | several | - | NQ514_RS05020 [WP_007286000_1] or NQ514_RS13170 [WP_007286379_1] | -
PA160abcpp: Phosphatidate transport via ABC system (n-C16:0, periplasm) | ATP [cytosol] + H2O [cytosol] + 1,2-dihexadecanoyl-sn-glycerol 3-phosphate [cytosol] → ADP [cytosol] + H+ [cytosol] + Phosphate [cytosol] + 1,2-dihexadecanoyl-sn-glycerol 3-phosphate [periplasm] | several | - | NQ514_RS05020 [WP_007286000_1] or NQ514_RS13170 [WP_007286379_1] | -
PA161abcpp: Phosphatidate transport via ABC system (n-C16:1, periplasm) | ATP [cytosol] + H2O [cytosol] + 1,2-dihexadec-9-enoyl-sn-glycerol 3-phosphate [cytosol] → ADP [cytosol] + H+ [cytosol] + Phosphate [cytosol] + 1,2-dihexadec-9-enoyl-sn-glycerol 3-phosphate [periplasm] | several | - | NQ514_RS05020 [WP_007286000_1] or NQ514_RS13170 [WP_007286379_1] | -
PA180abcpp: Phosphatidate transport via ABC system (n-C18:0, periplasm) | ATP [cytosol] + H2O [cytosol] + 1,2-dioctadecanoyl-sn-glycerol 3-phosphate [cytosol] → ADP [cytosol] + H+ [cytosol] + Phosphate [cytosol] + 1,2-dioctadecanoyl-sn-glycerol 3-phosphate [periplasm] | several | - | NQ514_RS05020 [WP_007286000_1] or NQ514_RS13170 [WP_007286379_1] | -
PA181abcpp: Phosphatidate transport via ABC system (n-C18:1, periplasm) | ATP [cytosol] + H2O [cytosol] + 1,2-dioctadec-11-enoyl-sn-glycerol 3-phosphate [cytosol] → ADP [cytosol] + H+ [cytosol] + Phosphate [cytosol] + 1,2-dioctadec-11-enoyl-sn-glycerol 3-phosphate [periplasm] | several | - | NQ514_RS05020 [WP_007286000_1] or NQ514_RS13170 [WP_007286379_1] | -
PE120abcpp: Phosphatidylethanolamine transport via ABC system (n-C12:0, periplasm) | ATP [cytosol] + H2O [cytosol] + Phosphatidylethanolamine (didodecanoyl, n-C12:0) [cytosol] → ADP [cytosol] + H+ [cytosol] + Phosphate [cytosol] + Phosphatidylethanolamine (didodecanoyl, n-C12:0) [periplasm] | several | - | NQ514_RS05020 [WP_007286000_1] or NQ514_RS13170 [WP_007286379_1] or WP_007287180.1 | -
PE140abcpp: Phosphatidylethanolamine transport via ABC system (n-C14:0, periplasm) | ATP [cytosol] + H2O [cytosol] + Phosphatidylethanolamine (ditetradecanoyl, n-C14:0) [cytosol] → ADP [cytosol] + H+ [cytosol] + Phosphate [cytosol] + Phosphatidylethanolamine (ditetradecanoyl, n-C14:0) [periplasm] | several | - | NQ514_RS05020 [WP_007286000_1] or NQ514_RS13170 [WP_007286379_1] | -
PE141abcpp: Phosphatidylethanolamine transport via ABC system (n-C14:1, periplasm) | ATP [cytosol] + H2O [cytosol] + Phosphatidylethanolamine (ditetradec-7-enoyl, n-C14:1) [cytosol] → ADP [cytosol] + H+ [cytosol] + Phosphate [cytosol] + Phosphatidylethanolamine (ditetradec-7-enoyl, n-C14:1) [periplasm] | several | - | NQ514_RS05020 [WP_007286000_1] or NQ514_RS13170 [WP_007286379_1] | -
PE160abcpp: Phosphatidylethanolamine transport via ABC system (n-C16:0, periplasm) | ATP [cytosol] + H2O [cytosol] + Phosphatidylethanolamine (dihexadecanoyl, n-C16:0) [cytosol] → ADP [cytosol] + H+ [cytosol] + Phosphate [cytosol] + Phosphatidylethanolamine (dihexadecanoyl, n-C16:0) [periplasm] | several | - | NQ514_RS05020 [WP_007286000_1] or NQ514_RS13170 [WP_007286379_1] or WP_007287180.1 | -
PE161abcpp: Phosphatidylethanolamine transport via ABC system (n-C16:1, periplasm) | ATP [cytosol] + H2O [cytosol] + Phosphatidylethanolamine (dihexadec-9enoyl, n-C16:1) [cytosol] → ADP [cytosol] + H+ [cytosol] + Phosphate [cytosol] + Phosphatidylethanolamine (dihexadec-9enoyl, n-C16:1) [periplasm] | several | - | NQ514_RS05020 [WP_007286000_1] or NQ514_RS13170 [WP_007286379_1] or WP_007287180.1 | -
PE180abcpp: Phosphatidylethanolamine transport via ABC system (n-C18:0, periplasm) | ATP [cytosol] + H2O [cytosol] + Phosphatidylethanolamine (dioctadecanoyl, n-C18:0) [cytosol] → ADP [cytosol] + H+ [cytosol] + Phosphate [cytosol] + Phosphatidylethanolamine (dioctadecanoyl, n-C18:0) [periplasm] | several | - | NQ514_RS05020 [WP_007286000_1] or NQ514_RS13170 [WP_007286379_1] or WP_007287180.1 | -
PE181abcpp: Phosphatidylethanolamine transport via ABC system (n-C18:1, periplasm) | ATP [cytosol] + H2O [cytosol] + Phosphatidylethanolamine (dioctadec-11-enoyl, n-C18:1) [cytosol] → ADP [cytosol] + H+ [cytosol] + Phosphate [cytosol] + Phosphatidylethanolamine (dioctadec-11-enoyl, n-C18:1) [periplasm] | several | - | NQ514_RS05020 [WP_007286000_1] or NQ514_RS13170 [WP_007286379_1] or WP_007287180.1 | -
PG120abcpp: Phosphatidylglycerol transport via ABC system (n-C12:0, periplasm) | ATP [cytosol] + H2O [cytosol] + Phosphatidylglycerol (didodecanoyl, n-C12:0) [cytosol] → ADP [cytosol] + H+ [cytosol] + Phosphate [cytosol] + Phosphatidylglycerol (didodecanoyl, n-C12:0) [periplasm] | several | - | NQ514_RS05020 [WP_007286000_1] or NQ514_RS13170 [WP_007286379_1] | -
PG140abcpp: Phosphatidylglycerol transport via ABC system (n-C14:0, periplasm) | ATP [cytosol] + H2O [cytosol] + Phosphatidylglycerol (ditetradecanoyl, n-C14:0) [cytosol] → ADP [cytosol] + H+ [cytosol] + Phosphate [cytosol] + Phosphatidylglycerol (ditetradecanoyl, n-C14:0) [periplasm] | several | - | NQ514_RS05020 [WP_007286000_1] or NQ514_RS13170 [WP_007286379_1] | -
PG160abcpp: Phosphatidylglycerol transport via ABC system (n-C16:0, periplasm) | ATP [cytosol] + H2O [cytosol] + Phosphatidylglycerol (dihexadecanoyl, n-C16:0) [cytosol] → ADP [cytosol] + H+ [cytosol] + Phosphate [cytosol] + Phosphatidylglycerol (dihexadecanoyl, n-C16:0) [periplasm] | several | - | NQ514_RS05020 [WP_007286000_1] or NQ514_RS13170 [WP_007286379_1] | -
PG161abcpp: Phosphatidylglycerol transport via ABC system (n-C16:1, periplasm) | ATP [cytosol] + H2O [cytosol] + Phosphatidylglycerol (dihexadec-9-enoyl, n-C16:1) [cytosol] → ADP [cytosol] + H+ [cytosol] + Phosphate [cytosol] + Phosphatidylglycerol (dihexadec-9-enoyl, n-C16:1) [periplasm] | several | - | NQ514_RS05020 [WP_007286000_1] or NQ514_RS13170 [WP_007286379_1] | -
PG180abcpp: Phosphatidylglycerol transport via ABC system (n-C18:0, periplasm) | ATP [cytosol] + H2O [cytosol] + Phosphatidylglycerol (dioctadecanoyl, n-C18:0) [cytosol] → ADP [cytosol] + H+ [cytosol] + Phosphate [cytosol] + Phosphatidylglycerol (dioctadecanoyl, n-C18:0) [periplasm] | several | - | NQ514_RS05020 [WP_007286000_1] or NQ514_RS13170 [WP_007286379_1] | -
PG181abcpp: Phosphatidylglycerol transport via ABC system (n-C18:1, periplasm) | ATP [cytosol] + H2O [cytosol] + Phosphatidylglycerol (dioctadec-11-enoyl, n-C18:1) [cytosol] → ADP [cytosol] + H+ [cytosol] + Phosphate [cytosol] + Phosphatidylglycerol (dioctadec-11-enoyl, n-C18:1) [periplasm] | several | - | NQ514_RS05020 [WP_007286000_1] or NQ514_RS13170 [WP_007286379_1] | -
PGP120abcpp: Phosphatidylglycerophosphate transport via ABC system (n-C12:0, periplasm) | ATP [cytosol] + H2O [cytosol] + Phosphatidylglycerophosphate (didodecanoyl, n-C12:0) [cytosol] → ADP [cytosol] + H+ [cytosol] + Phosphate [cytosol] + Phosphatidylglycerophosphate (didodecanoyl, n-C12:0) [periplasm] | several | - | NQ514_RS05020 [WP_007286000_1] or NQ514_RS13170 [WP_007286379_1] or WP_007287180.1 | -
PGP140abcpp: Phosphatidylglycerophosphate transport via ABC system (n-C14:0, periplasm) | ATP [cytosol] + H2O [cytosol] + Phosphatidylglycerophosphate (ditetradecanoyl, n-C14:0) [cytosol] → ADP [cytosol] + H+ [cytosol] + Phosphate [cytosol] + Phosphatidylglycerophosphate (ditetradecanoyl, n-C14:0) [periplasm] | several | - | NQ514_RS05020 [WP_007286000_1] or NQ514_RS13170 [WP_007286379_1] | -
PGP160abcpp: Phosphatidylglycerophosphate transport via ABC system (n-C16:0, periplasm) | ATP [cytosol] + H2O [cytosol] + Phosphatidylglycerophosphate (dihexadecanoyl, n-C16:0) [cytosol] → ADP [cytosol] + H+ [cytosol] + Phosphate [cytosol] + Phosphatidylglycerophosphate (dihexadecanoyl, n-C16:0) [periplasm] | several | - | NQ514_RS05020 [WP_007286000_1] or NQ514_RS13170 [WP_007286379_1] or WP_007287180.1 | -
PGP161abcpp: Phosphatidylglycerophosphate transport via ABC system (n-C16:1, periplasm) | ATP [cytosol] + H2O [cytosol] + Phosphatidylglycerophosphate (dihexadec-9-enoyl, n-C16:1) [cytosol] → ADP [cytosol] + H+ [cytosol] + Phosphate [cytosol] + Phosphatidylglycerophosphate (dihexadec-9-enoyl, n-C16:1) [periplasm] | several | - | NQ514_RS05020 [WP_007286000_1] or NQ514_RS13170 [WP_007286379_1] or WP_007287180.1 | -
PGP180abcpp: Phosphatidylglycerophosphate transport via ABC system (n-C18:0, periplasm) | ATP [cytosol] + H2O [cytosol] + Phosphatidylglycerophosphate (dioctadecanoyl, n-C18:0) [cytosol] → ADP [cytosol] + H+ [cytosol] + Phosphate [cytosol] + Phosphatidylglycerophosphate (dioctadecanoyl, n-C18:0) [periplasm] | several | - | NQ514_RS05020 [WP_007286000_1] or NQ514_RS13170 [WP_007286379_1] or WP_007287180.1 | -
PGP181abcpp: Phosphatidylglycerophosphate transport via ABC system (n-C18:1, periplasm) | ATP [cytosol] + H2O [cytosol] + Phosphatidylglycerophosphate (dioctadec-11-enoyl, n-C18:1) [cytosol] → ADP [cytosol] + H+ [cytosol] + Phosphate [cytosol] + Phosphatidylglycerophosphate (dioctadec-11-enoyl, n-C18:1) [periplasm] | several | - | NQ514_RS05020 [WP_007286000_1] or NQ514_RS13170 [WP_007286379_1] or WP_007287180.1 | -
PIt7ipp: Phosphate transport in via three Na+ symporter (periplasm) | 3 Sodium [periplasm] + Phosphate [periplasm] → 3 Sodium [cytosol] + Phosphate [cytosol] | several | - | - | -
PPAt4pp: Na+/Propionate symporter (periplasm) | Sodium [periplasm] + Propionate (n-C3:0) [periplasm] → Sodium [cytosol] + Propionate (n-C3:0) [cytosol] | several | - | putP [WP_039905926_1] | -
PROt4pp: Na+/Proline-L symporter (periplasm) | Sodium [periplasm] + L-Proline [periplasm] → Sodium [cytosol] + L-Proline [cytosol] | several | - | putP [WP_039905926_1] | -
PTRCabcpp: Putrescine transport via ABC system (periplasm) | ATP [cytosol] + H2O [cytosol] + Putrescine [periplasm] → ADP [cytosol] + H+ [cytosol] + Phosphate [cytosol] + Putrescine [cytosol] | several | 3.6.3.31 | NQ514_RS06915 [WP_007287222_1] | -
VALt2rpp: L-valine reversible transport via proton symport (periplasm) | H+ [periplasm] + L-Valine [periplasm] ⇌ H+ [cytosol] + L-Valine [cytosol] | several | - | brnQ [WP_007286985_1] | -
XANt2pp: Xanthine transport in via proton symport (periplasm) | H+ [periplasm] + Xanthine [periplasm] → H+ [cytosol] + Xanthine [cytosol] | several | - | NQ514_RS03960 [WP_007285602_1] | -
XANtpp: Xanthine reversible transport (periplasm) | Xanthine [periplasm] ⇌ Xanthine [cytosol] | several | - | - | -
ARGabcpp: L-arginine transport via ABC system (periplasm) | ATP [cytosol] + H2O [cytosol] + L-Arginine [periplasm] → ADP [cytosol] + L-Arginine [cytosol] + H+ [cytosol] + Phosphate [cytosol] | several | 3.6.3.21 | NQ514_RS07940 [WP_007287009_1] and WP_007287010.1 | -
ARGt3pp: L-arginine transport out via proton antiport (cytoplasm to periplasm) | L-Arginine [cytosol] + H+ [periplasm] → H+ [cytosol] + L-Arginine [periplasm] | several | - | - | -
CYSabcpp: L-cysteine uptake via ABC system (periplasm) | ATP [cytosol] + H2O [cytosol] + L-Cysteine [periplasm] → ADP [cytosol] + L-Cysteine [cytosol] + H+ [cytosol] + Phosphate [cytosol] | several | 3.6.3.21 | - | -
CYStpp: L-cysteine export via facilitated transport | L-Cysteine [cytosol] → L-Cysteine [periplasm] | several | - | NQ514_RS07410 [WP_007287121_1] | -